EMBL GEMs Klebsiella oxytoca CAV1374: Aromatic Compound degradation
Organism: Klebsiella oxytoca CAV1374
3 reactions and 2 genes.
The model file names no subsystems; reactions are grouped by the subsystem or pathway that their identifiers have in BiGG, VMH, KEGG or MetaCyc, so a group may be only a fragment of its pathway.

1. Succinyl:benzoate CoA transferase (SUCBZT1)
   4 H+ + Succinyl-CoA + Benzoate ⇌ Succinate + Benzoyl-CoA  (cytosol)
   Genes: WP_032750916.1

2. Succinyl:4-hydroxybenzoate CoA transferase (SUCBZT2)
   4-Hydroxybenzoate + Succinyl-CoA ⇌ Succinate + 4 hydroxybenoyl CoA  (cytosol)
   Genes: WP_032750916.1

3. VNDH 2 (VNDH_2), EC 1.2.1.64
   H2O + Nicotinamide adenine dinucleotide + 4-Hydroxybenzaldehyde → 4-Hydroxybenzoate + 2 H+ + Nicotinamide adenine dinucleotide - reduced  (cytosol)
   Genes: WP_047723845.1